Alanine and aspartate metabolism in Sarcina nov ERR2221238
Subsystem of AGORA2 Sarcina nov ERR2221238, a genome-scale metabolic model of Sarcina nov ERR2221238, version 2.01. It holds 8 reactions and 12 genes.

1. Alanine Racemase (ALAR), EC 5.1.1.1
   L-alanine <=> D-alanine  (cytosol)
   Genes: ERR2221238.contigs.RAST.CDS.26

2. D-alanine--D-alanine ligase (EC 6.3.2.4) (ALAALA)
   2 D-alanine + ATP => ADP + D-Alanyl-D-alanine + H+ + phosphate  (cytosol)

3. Argininosuccinate Lyase (ARGSL), EC 4.3.2.1
   N(omega)-(L-Arginino)succinate <=> L-arginine + Fumarate  (cytosol)
   Genes: ERR2221238.contigs.RAST.CDS.381

4. Argininosuccinate Synthase (ARGSS), EC 6.3.4.5
   L-aspartate + ATP + L-citrulline => AMP + N(omega)-(L-Arginino)succinate + H+ + Diphosphate  (cytosol)
   Genes: ERR2221238.contigs.RAST.CDS.380

5. Asparagine Synthase (Glutamine-Hydrolysing) (ASNS1), EC 6.3.5.4
   L-aspartate + ATP + L-glutamine + H2O => AMP + L-asparagine + L-glutamate + H+ + Diphosphate  (cytosol)
   Genes: ERR2221238.contigs.RAST.CDS.195 or ERR2221238.contigs.RAST.CDS.1502 or ERR2221238.contigs.RAST.CDS.3096

6. L-Asparagine Amidohydrolase / Cyanoamino Acid Metabolism / Nitrogen Metabolism Ec:3.5.1.1 Ec:3.5.1.38 (r0127)
   L-asparagine + H2O => L-aspartate + Ammonium  (cytosol)
   Genes: ERR2221238.contigs.RAST.CDS.2796

7. asparagine synthetase (ASNS2), EC 6.3.1.1
   L-aspartate + ATP + Ammonium => AMP + L-asparagine + H+ + Diphosphate  (cytosol)
   Genes: ERR2221238.contigs.RAST.CDS.2024

8. Aspartate Transaminase (ASPTA), EC 2.6.1.1
   2-Oxoglutarate + L-aspartate <=> L-glutamate + Oxaloacetate  (cytosol)
   Genes: ERR2221238.contigs.RAST.CDS.2883 or ERR2221238.contigs.RAST.CDS.1478 or ERR2221238.contigs.RAST.CDS.2230 or ERR2221238.contigs.RAST.CDS.463